Reactions with no subsystem in Escherichia coli (genome 562.15191) (part 2 of 4)
Subsystem of BiGGr 562_15191, a genome-scale metabolic model of Escherichia coli (genome 562.15191). It holds 579 reactions and 258 genes.

reaction | equation | compartment | EC | gene rule | PMID
__Ecoli_panGEMs__EAR180y: Enoyl-[acyl-carrier-protein] reductase (NADPH) (n-C18:0) | hydron + NADPH(4-) + Trans-octadec-2-enoyl-[acyl-carrier protein] → NADP(3-) + Octadecanoyl-ACP (n-C18:0ACP) | cytosol | - | GHDKKOLI_01576 | -
__Ecoli_panGEMs__3OAR160: 3-oxoacyl-[acyl-carrier-protein] reductase (n-C16:0) | 3-Oxohexadecanoyl-[acyl-carrier protein] + hydron + NADPH(4-) ⇌ R-3-hydroxypalmitoyl-[acyl-carrier protein] + NADP(3-) | cytosol | - | GHDKKOLI_01292 | -
__Ecoli_panGEMs__3HAD160: 3-hydroxyacyl-[acyl-carrier-protein] dehydratase (n-C16:0) | R-3-hydroxypalmitoyl-[acyl-carrier protein] → H2O + Trans-Hexadec-2-enoyl-[acyl-carrier protein] | cytosol | - | GHDKKOLI_01113 or GHDKKOLI_00177 | -
__Ecoli_panGEMs__EAR160y: Enoyl-[acyl-carrier-protein] reductase (NADPH) (n-C16:0) | hydron + NADPH(4-) + Trans-Hexadec-2-enoyl-[acyl-carrier protein] → NADP(3-) + Palmitoyl-ACP (n-C16:0ACP) | cytosol | - | GHDKKOLI_01576 | -
__Ecoli_panGEMs__3OAS180: 3-oxoacyl-[acyl-carrier-protein] synthase (n-C18:0) | hydron + Malonyl-[acyl-carrier protein] + Palmitoyl-ACP (n-C16:0ACP) → 3-Oxooctadecanoyl-[acyl-carrier protein] + Acyl carrier protein + CO2 | cytosol | - | GHDKKOLI_01294 or GHDKKOLI_02594 | -
__Ecoli_panGEMs__3OAR180: 3-oxoacyl-[acyl-carrier-protein] reductase (n-C18:0) | 3-Oxooctadecanoyl-[acyl-carrier protein] + hydron + NADPH(4-) ⇌ (R)-3-Hydroxyoctadecanoyl-[acyl-carrier protein] + NADP(3-) | cytosol | - | GHDKKOLI_01292 | -
__Ecoli_panGEMs__3HAD180: 3-hydroxyacyl-[acyl-carrier-protein] dehydratase (n-C18:0) | (R)-3-Hydroxyoctadecanoyl-[acyl-carrier protein] → H2O + Trans-octadec-2-enoyl-[acyl-carrier protein] | cytosol | - | GHDKKOLI_01113 or GHDKKOLI_00177 | -
__Ecoli_panGEMs__BIOMASS_Ec_iML1515_core_75p37M: Biomass reaction | 0.000223 (6R)-10-formyltetrahydrofolate(2-) [cytosol] + 2.6e-05 di-mu-sulfido-diiron(2+) [cytosol] + 0.000223 3-(all-trans-octaprenyl)benzene-1,2-diol [cytosol] + 0.00026 tetra-mu3-sulfido-tetrairon(2+) [cytosol] + 0.513689 L-alanine [cytosol] + 0.000223 (S)-S-adenosyl-L-methionine [cytosol] + 0.295792 L-argininium(1+) [cytosol] + 0.241055 L-asparagine [cytosol] + 0.241055 L-aspartate(1-) [cytosol] + 75.5522 ATP(4-) [cytosol] + 2e-06 biotinate [cytosol] + 0.005205 calcium(2+) [cytosol] + 0.005205 chloride [cytosol] + 0.000576 coenzyme A(4-) [cytosol] + 2.5e-05 cobalt(2+) [cytosol] + 0.133508 CTP(4-) [cytosol] + 0.000709 copper(2+) [cytosol] + 0.09158 L-cysteine zwitterion [cytosol] + 0.026166 dATP(4-) [cytosol] + 0.027017 dCTP(4-) [cytosol] + 0.027017 dGTP(4-) [cytosol] + 0.026166 dTTP(4-) [cytosol] + 0.000223 FAD [cytosol] + 0.006715 iron(2+) [cytosol] + 0.007808 iron(3+) [cytosol] + 0.26316 L-glutamine [cytosol] + 0.26316 L-glutamate(1-) [cytosol] + 0.612638 glycine [cytosol] + 0.215096 GTP(4-) [cytosol] + 70.0288 H2O [cytosol] + 0.094738 L-histidine zwitterion [cytosol] + 0.290529 L-isoleucine zwitterion [cytosol] + 0.195193 potassium(1+) [cytosol] + 0.019456 (KDO)2-lipid IVA(6-) [extracellular space] + 0.450531 L-leucine zwitterion [cytosol] + 0.343161 L-lysinium(1+) [cytosol] + 0.153686 L-methionine [cytosol] + 0.008675 magnesium(2+) [cytosol] + 0.000223 (6R)-5,10-methylenetetrahydrofolate(2-) [cytosol] + 0.000691 manganese(2+) [cytosol] + 7e-06 molybdate [cytosol] + 0.013894 Two disacharide linked murein units, pentapeptide crosslinked tetrapeptide (A2pm->D-ala) (middle of chain) [periplasm] + 0.001831 NAD(1-) [cytosol] + 0.000447 NADP(3-) [cytosol] + 0.013013 ammonium [cytosol] + 0.000323 nickel(2+) [cytosol] + 0.063814 1,2-dihexadecanoyl-sn-glycero-3-phosphoethanolamine zwitterion [periplasm] + 0.075214 Phosphatidylethanolamine (dihexadec-9enoyl, n-C16:1) [periplasm] + 0.185265 L-phenylalanine zwitterion [cytosol] + 0.000223 ferroheme b(2-) [cytosol] + 0.221055 L-proline [cytosol] + 0.000223 pyridoxal 5'-phosphate(2-) [cytosol] + 0.000223 riboflavin [cytosol] + 0.215792 L-serine [cytosol] + 0.000223 siroheme(8-) [cytosol] + 0.004338 sulfate [cytosol] + 9.8e-05 succinyl-CoA(5-) [cytosol] + 0.000223 (6S)-5,6,7,8-tetrahydrofolate(2-) [cytosol] + 0.000223 thiamine(1+) diphosphate(3-) [cytosol] + 0.253687 L-threonine zwitterion [cytosol] + 0.056843 L-tryptophan zwitterion [cytosol] + 0.137896 L-tyrosine [cytosol] + 5.5e-05 ditrans,polycis-undecaprenyl diphosphate(3-) [cytosol] + 0.144104 UTP(4-) [cytosol] + 0.423162 L-valine zwitterion [cytosol] + 0.000341 zinc(2+) [cytosol] → 75.3772 ADP(3-) [cytosol] + 75.3772 hydron [cytosol] + 75.3732 phosphate [cytosol] + 0.773903 diphosphate(3-) [cytosol] | several | - | - | -
__Ecoli_panGEMs__PSD160: Phosphatidylserine decarboxylase (n-C16:0) | hydron + Phosphatidylserine (dihexadecanoyl, n-C16:0) → CO2 + 1,2-dihexadecanoyl-sn-glycero-3-phosphoethanolamine zwitterion | cytosol | - | GHDKKOLI_04583 | -
__Ecoli_panGEMs__PSD161: Phosphatidylserine decarboxylase (n-C16:1) | hydron + Phosphatidylserine (dihexadec-9-enoyl, n-C16:1) → CO2 + Phosphatidylethanolamine (dihexadec-9enoyl, n-C16:1) | cytosol | - | GHDKKOLI_04583 | -
__Ecoli_panGEMs__CFAS160E: Cyclopropane fatty acid synthase (Phosphatidylethanolamine, n-C16:0) | 2 (S)-S-adenosyl-L-methionine + Phosphatidylethanolamine (dihexadec-9enoyl, n-C16:1) → 2 S-adenosyl-L-homocysteine zwitterion + Cyclopropane phosphatidylethanolamine (dihexadec-9,10-cyclo-anoyl, n-C16:0 cyclo) + 2 hydron | cytosol | - | GHDKKOLI_01895 | -
__Ecoli_panGEMs__R02961: S-adenosyl-L-methionine:adenine in DNA N6-methyltransferase | Ecoli_panGEMs__C00821 + (S)-S-adenosyl-L-methionine ⇌ Ecoli_panGEMs__C03391 + S-adenosyl-L-homocysteine zwitterion | cytosol | - | GHDKKOLI_01021 | -
__Ecoli_panGEMs__PSD180: Phosphatidylserine decarboxylase (n-C18:0) | hydron + Phosphatidylserine (dioctadecanoyl, n-C18:0) → CO2 + 1,2-distearoylphosphatidylethanolamine zwitterion | cytosol | - | GHDKKOLI_04583 | -
__Ecoli_panGEMs__FADRx2: FAD reductase | FAD + hydron + NADPH(4-) → FADH2(2-) + NADP(3-) | cytosol | - | GHDKKOLI_02982 and GHDKKOLI_02981 | -
__Ecoli_panGEMs__FEENTERR1: Fe-enterobactin reduction (Fe(III)-unloading) | FADH2(2-) + 2 Fe-enterobactin → 2 enterobactin + FAD + 2 iron(2+) + 2 hydron | cytosol | - | - | -
__Ecoli_panGEMs__S2FE2SS: SUF [2Fe-2S] Synthesis | ATP(4-) + FADH2(2-) + 2 iron(2+) + H2O + SufBCD scaffold complex + 2 SufSE with bound sulfur → ADP(3-) + FAD + 7 hydron + phosphate + SufBCD with bound [2Fe-2S] cluster + 2 SufSE sulfur acceptor complex | cytosol | - | GHDKKOLI_01914 and GHDKKOLI_01918 and GHDKKOLI_01916 and GHDKKOLI_01917 and GHDKKOLI_01913 | -
__Ecoli_panGEMs__S2FE2ST: SUF [2Fe-2S] Transfer | 4 hydron + SufBCD with bound [2Fe-2S] cluster → di-mu-sulfido-diiron(2+) + SufBCD scaffold complex | cytosol | - | GHDKKOLI_01917 and GHDKKOLI_01916 and GHDKKOLI_01919 and GHDKKOLI_01918 | -
__Ecoli_panGEMs__BTS5: Biotin synthase | di-mu-sulfido-diiron(2+) + (S)-S-adenosyl-L-methionine + (4R,5S)-dethiobiotin(1-) → [2Fe-1S] desulfurated iron-sulfur cluster + biotinate + 5'-deoxyadenosine + hydron + L-methionine | cytosol | - | GHDKKOLI_00834 | -
__Ecoli_panGEMs__S2FE2SR: SUF [2Fe-2S] regeneration | [2Fe-1S] desulfurated iron-sulfur cluster + ATP(4-) + H2O + SufBCD scaffold complex + SufSE with bound sulfur → ADP(3-) + 5 hydron + phosphate + SufBCD with bound [2Fe-2S] cluster + SufSE sulfur acceptor complex | cytosol | - | GHDKKOLI_01914 and GHDKKOLI_01913 and GHDKKOLI_01917 and GHDKKOLI_01916 and GHDKKOLI_01918 | -
__Ecoli_panGEMs__S2FE2SS2: SUF [2Fe-2S] Synthesis II | ATP(4-) + FADH2(2-) + 2 iron(2+) + H2O + SufBCD with bound [2Fe-2S] cluster + 2 SufSE with bound sulfur → ADP(3-) + FAD + 7 hydron + phosphate + SufBCD with two bound [2Fe-2S] clusters + 2 SufSE sulfur acceptor complex | cytosol | - | GHDKKOLI_01914 and GHDKKOLI_01918 and GHDKKOLI_01916 and GHDKKOLI_01917 and GHDKKOLI_01913 | -
__Ecoli_panGEMs__S4FE4SR: SUF [4Fe-4S] Reduction | FADH2(2-) + 2 hydron + SufBCD with two bound [2Fe-2S] clusters → FAD + SufBCD with bound [4Fe-4S] cluster | cytosol | - | GHDKKOLI_01917 and GHDKKOLI_01916 and GHDKKOLI_01918 | -
__Ecoli_panGEMs__S4FE4ST: SUF [4Fe-4S] Transfer | 4 hydron + SufBCD with bound [4Fe-4S] cluster → tetra-mu3-sulfido-tetrairon(2+) + SufBCD scaffold complex | cytosol | - | GHDKKOLI_01917 and GHDKKOLI_01916 and GHDKKOLI_01919 and GHDKKOLI_01918 | -
__Ecoli_panGEMs__LIPOS: Lipoate synthase | tetra-mu3-sulfido-tetrairon(2+) + 2 (S)-S-adenosyl-L-methionine + hydron + NAD(1-) + Octanoate (protein bound) → di-mu-sulfido-diiron(2+) + 2 5'-deoxyadenosine + 2 iron(2+) + Lipoate (protein bound) + 2 L-methionine + NADH(2-) | cytosol | - | GHDKKOLI_00690 | -
__Ecoli_panGEMs__I2FE2SS: ISC [2Fe-2S] Synthesis | FADH2(2-) + 2 iron(2+) + 2 IscS with bound sulfur + IscU scaffold protein → FAD + 6 hydron + 2 IscS sulfur acceptor protein + IscU with bound [2Fe-2S] cluster | cytosol | - | GHDKKOLI_02778 and GHDKKOLI_02777 | -
__Ecoli_panGEMs__ICYSDS: ISC Cysteine desulfuration | L-cysteine zwitterion + IscS sulfur acceptor protein → L-alanine + IscS with bound sulfur | cytosol | - | GHDKKOLI_02778 | -
__Ecoli_panGEMs__MOADSUx: MoaD sulfuration (nadh, assumed) | IscS with bound sulfur + MoaD Protein with bound AMP + NADH(2-) → adenosine 5'-monophosphate(2-) + IscS sulfur acceptor protein + MoaD Protein with thiocarboxylate + NAD(1-) | cytosol | - | GHDKKOLI_00843 and GHDKKOLI_02778 | -
__Ecoli_panGEMs__MPTS: Molybdopterin synthase | Cyclic pyranopterin monophosphate + copper(2+) + 2 MoaD Protein with thiocarboxylate → 5 hydron + 2 MoaD Protein with carboxylate + Molybdopterin | cytosol | - | GHDKKOLI_00844 and GHDKKOLI_00843 | -
__Ecoli_panGEMs__MPTSS: Molybdopterin synthase sulfurylase | ATP(4-) + hydron + MoaD Protein with carboxylate → MoaD Protein with bound AMP + diphosphate(3-) | cytosol | - | GHDKKOLI_00885 | -
__Ecoli_panGEMs__MPTAT: Molybdopterin adenylyltransferase | ATP(4-) + hydron + Molybdopterin → Adenylated molybdopterin + diphosphate(3-) | cytosol | - | GHDKKOLI_00008 | -
__Ecoli_panGEMs__BMOCOS: Bis-molybdenum cofactor synthase | Molybdenum cofactor + Adenylated molybdopterin → adenosine 5'-monophosphate(2-) + Bis-molybdenum cofactor + copper(2+) | cytosol | - | GHDKKOLI_00886 | -
__Ecoli_panGEMs__BMOGDS1: Bis-molybdopterin guanine dinucleotide synthase (single GDP) | Bis-molybdenum cofactor + GTP(4-) + hydron → Bis-molybdopterin mono-guanine dinucleotide + diphosphate(3-) | cytosol | - | GHDKKOLI_04195 or (GHDKKOLI_04195 and GHDKKOLI_04194) | -
__Ecoli_panGEMs__BMOGDS2: Bis-molybdopterin guanine dinucleotide synthase | Bis-molybdopterin mono-guanine dinucleotide + GTP(4-) + hydron → Bis-molybdopterin guanine dinucleotide + diphosphate(3-) | cytosol | - | (GHDKKOLI_04195 and GHDKKOLI_04194) or GHDKKOLI_04195 | -
__Ecoli_panGEMs__BWCOS: Tungsten bispterin cofactor synthase | Adenylated molybdopterin + Tungsten binding cofactor → adenosine 5'-monophosphate(2-) + Tungsten bispterin cofactor + copper(2+) | cytosol | - | GHDKKOLI_00886 | -
__Ecoli_panGEMs__BWCOGDS1: Tungsten bispterin guanine dinucleotide synthase (single GDP) | Tungsten bispterin cofactor + GTP(4-) + hydron → Tungsten bispterin cofactor mono-guanine dinucleotide + diphosphate(3-) | cytosol | - | (GHDKKOLI_04195 and GHDKKOLI_04194) or GHDKKOLI_04195 | -
__Ecoli_panGEMs__BWCOGDS2: Tungsten bispterin guanine dinucleotide synthase | Tungsten bispterin cofactor mono-guanine dinucleotide + GTP(4-) + hydron → Tungsten bispterin cofactor guanine dinucleotide + diphosphate(3-) | cytosol | - | (GHDKKOLI_04195 and GHDKKOLI_04194) or GHDKKOLI_04195 | -
__Ecoli_panGEMs__WCOS: Tungsten pterin cofactor synthase | 2 hydron + Adenylated molybdopterin + tungstate → adenosine 5'-monophosphate(2-) + copper(2+) + H2O + Tungsten binding cofactor | cytosol | - | GHDKKOLI_00886 | -
__Ecoli_panGEMs__MOCOS: Molybdenum cofactor synthase | 2 hydron + molybdate + Adenylated molybdopterin → adenosine 5'-monophosphate(2-) + copper(2+) + H2O + Molybdenum cofactor | cytosol | - | GHDKKOLI_00886 | -
__Ecoli_panGEMs__MOGDS: Molybdopterin guanine dinucleotide synthase | GTP(4-) + hydron + Molybdenum cofactor → Molybdopterin guanine dinucleotide + diphosphate(3-) | cytosol | - | (GHDKKOLI_04195 and GHDKKOLI_04194) or GHDKKOLI_04195 | -
__Ecoli_panGEMs__MOCDS: Molybdopterin cytidine dinucleotide synthase | CTP(4-) + hydron + Molybdenum cofactor → Molybdopterin cytosine dinucleotide + diphosphate(3-) | cytosol | - | GHDKKOLI_03109 | -
__Ecoli_panGEMs__EAR140x: Enoyl-[acyl-carrier-protein] reductase (NADH) (n-C14:0) | hydron + NADH(2-) + Trans-Tetradec-2-enoyl-[acyl-carrier protein] → Myristoyl-ACP (n-C14:0ACP) + NAD(1-) | cytosol | - | GHDKKOLI_01576 | -
__Ecoli_panGEMs__EDTXS4: Endotoxin Synthesis (myristoyl transferase) | KDO(2)-lipid IV(A) with palmitoleoyl + Myristoyl-ACP (n-C14:0ACP) → Acyl carrier protein + Cold adapted KDO(2)-lipid (A) | cytosol | - | GHDKKOLI_02097 | -
__Ecoli_panGEMs__G3PAT140: Glycerol-3-phosphate acyltransferase (C14:0) | sn-glycerol 3-phosphate(2-) + Myristoyl-ACP (n-C14:0ACP) → 1-tetradecanoyl-sn-glycerol 3-phosphate + Acyl carrier protein | cytosol | - | GHDKKOLI_01293 and GHDKKOLI_04387 | -
__Ecoli_panGEMs__AGPAT140: 1-tetradecanoyl-sn-glycerol 3-phosphate O-acyltransferase (n-C14:0) | 1-tetradecanoyl-sn-glycerol 3-phosphate + Myristoyl-ACP (n-C14:0ACP) → Acyl carrier protein + 1,2-dimyrsitoylphosphatidate(2-) | cytosol | - | GHDKKOLI_03326 | -
__Ecoli_panGEMs__3OAS160: 3-oxoacyl-[acyl-carrier-protein] synthase (n-C16:0) | hydron + Malonyl-[acyl-carrier protein] + Myristoyl-ACP (n-C14:0ACP) → 3-Oxohexadecanoyl-[acyl-carrier protein] + Acyl carrier protein + CO2 | cytosol | - | GHDKKOLI_02594 or GHDKKOLI_01294 | -
__Ecoli_panGEMs__FA140ACPHi: Fatty-acyl-ACP hydrolase | H2O + Myristoyl-ACP (n-C14:0ACP) → Acyl carrier protein + hydron + tetradecanoate | cytosol | - | GHDKKOLI_00423 | -
__Ecoli_panGEMs__EAR161y: Enoyl-[acyl-carrier-protein] reductase (NADPH) (n-C16:1) | hydron + NADPH(4-) + Trans-3-cis-9-palmitoleoyl-[acyl-carrier protein] → Cis-hexadec-9-enoyl-[acyl-carrier protein] (n-C16:1) + NADP(3-) | cytosol | - | GHDKKOLI_01576 | -
__Ecoli_panGEMs__G3PAT161: Glycerol-3-phosphate acyltransferase (C16:1) | sn-glycerol 3-phosphate(2-) + Cis-hexadec-9-enoyl-[acyl-carrier protein] (n-C16:1) → 1-hexadec-9-enoyl-sn-glycerol 3-phosphate + Acyl carrier protein | cytosol | - | GHDKKOLI_01293 and GHDKKOLI_04387 | -
__Ecoli_panGEMs__AGPAT161: 1-hexadec-7-enoyl-sn-glycerol 3-phosphate O-acyltransferase (n-C16:1) | 1-hexadec-9-enoyl-sn-glycerol 3-phosphate + Cis-hexadec-9-enoyl-[acyl-carrier protein] (n-C16:1) → Acyl carrier protein + 1,2-dihexadec-9-enoyl-sn-glycerol 3-phosphate | cytosol | - | GHDKKOLI_03326 | -
__Ecoli_panGEMs__FA161ACPHi: Fatty-acyl-ACP hydrolase | H2O + Cis-hexadec-9-enoyl-[acyl-carrier protein] (n-C16:1) → Acyl carrier protein + hydron + palmitoleate | cytosol | - | GHDKKOLI_00423 | -
__Ecoli_panGEMs__3OAS140: 3-oxoacyl-[acyl-carrier-protein] synthase (n-C14:0) | Dodecanoyl-ACP (n-C12:0ACP) + hydron + Malonyl-[acyl-carrier protein] → 3-Oxotetradecanoyl-[acyl-carrier protein] + Acyl carrier protein + CO2 | cytosol | - | GHDKKOLI_02594 or GHDKKOLI_01294 | -
__Ecoli_panGEMs__EAR100y: Enoyl-[acyl-carrier-protein] reductase (NADPH) (n-C10:0) | hydron + NADPH(4-) + Trans-Dec-2-enoyl-[acyl-carrier protein] → Decanoyl-ACP (n-C10:0ACP) + NADP(3-) | cytosol | - | GHDKKOLI_01576 | -
__Ecoli_panGEMs__FA100ACPHi: Fatty-acyl-ACP hydrolase | Decanoyl-ACP (n-C10:0ACP) + H2O → Acyl carrier protein + decanoate + hydron | cytosol | - | GHDKKOLI_00423 | -
__Ecoli_panGEMs__EAR121x: Enoyl-[acyl-carrier-protein] reductase (NADH) (n-C12:1) | hydron + NADH(2-) + Trans-3-cis-5-dodecenoyl-[acyl-carrier protein] → Cis-dodec-5-enoyl-[acyl-carrier protein] (n-C12:1) + NAD(1-) | cytosol | - | GHDKKOLI_01576 | -
__Ecoli_panGEMs__SHCHD2: Sirohydrochlorin dehydrogenase (NAD) | precorrin-2(7-) + NAD(1-) → hydron + NADH(2-) + Sirohydrochlorin | cytosol | - | GHDKKOLI_03677 | -
__Ecoli_panGEMs__PSD141: Phosphatidylserine decarboxylase (n-C14:1) | hydron + Phosphatidylserine (ditetradec-7-enoyl, n-C14:1) → CO2 + Phosphatidylethanolamine (ditetradec-7-enoyl, n-C14:1) | cytosol | - | GHDKKOLI_04583 | -
__Ecoli_panGEMs__EAR100x: Enoyl-[acyl-carrier-protein] reductase (NADH) (n-C10:0) | hydron + NADH(2-) + Trans-Dec-2-enoyl-[acyl-carrier protein] → Decanoyl-ACP (n-C10:0ACP) + NAD(1-) | cytosol | - | GHDKKOLI_01576 | -
__Ecoli_panGEMs__AMPMS2: 4-amino-2-methyl-5-phosphomethylpyrimidine synthetase | 5-amino-1-(5-phospho-D-ribosyl)imidazole + H2O + NAD(1-) → 4-amino-2-methyl-5-phosphonatooxymethylpyrimidine(2-) + 2 formate + 3 hydron + NADH(2-) | cytosol | - | GHDKKOLI_04338 | -
__Ecoli_panGEMs__EAR120x: Enoyl-[acyl-carrier-protein] reductase (NADH) (n-C12:0) | hydron + NADH(2-) + Trans-Dodec-2-enoyl-[acyl-carrier protein] → Dodecanoyl-ACP (n-C12:0ACP) + NAD(1-) | cytosol | - | GHDKKOLI_01576 | -
__Ecoli_panGEMs__G3PAT120: Glycerol-3-phosphate acyltransferase (C12:0) | Dodecanoyl-ACP (n-C12:0ACP) + sn-glycerol 3-phosphate(2-) → 1-lauroyl-sn-glycerol 3-phosphate(2-) + Acyl carrier protein | cytosol | - | GHDKKOLI_01293 and GHDKKOLI_04387 | -
__Ecoli_panGEMs__FA120ACPHi: Fatty-acyl-ACP hydrolase | Dodecanoyl-ACP (n-C12:0ACP) + H2O → Acyl carrier protein + dodecanoate + hydron | cytosol | - | GHDKKOLI_00423 | -
__Ecoli_panGEMs__2AGPEAT120: 2-acyl-glycerophospho-ethanolamine acyltransferase (n-C12:0) | 2-Acyl-sn-glycero-3-phosphoethanolamine (n-C12:0) + ATP(4-) + dodecanoate → adenosine 5'-monophosphate(2-) + Phosphatidylethanolamine (didodecanoyl, n-C12:0) + diphosphate(3-) | cytosol | - | GHDKKOLI_03055 | -
__Ecoli_panGEMs__2AGPGAT120: 2-acyl-glycerophospho-glycerol acyltransferase (n-C12:0) | 2-Acyl-sn-glycero-3-phosphoglycerol (n-C12:0) + ATP(4-) + dodecanoate → adenosine 5'-monophosphate(2-) + Phosphatidylglycerol (didodecanoyl, n-C12:0) + diphosphate(3-) | cytosol | - | GHDKKOLI_03055 | -
__Ecoli_panGEMs__EAR160x: Enoyl-[acyl-carrier-protein] reductase (NADH) (n-C16:0) | hydron + NADH(2-) + Trans-Hexadec-2-enoyl-[acyl-carrier protein] → NAD(1-) + Palmitoyl-ACP (n-C16:0ACP) | cytosol | - | GHDKKOLI_01576 | -
__Ecoli_panGEMs__FA160ACPHi: Fatty-acyl-ACP hydrolase | H2O + Palmitoyl-ACP (n-C16:0ACP) → Acyl carrier protein + hydron + hexadecanoate | cytosol | - | GHDKKOLI_00423 | -
__Ecoli_panGEMs__EAR140y: Enoyl-[acyl-carrier-protein] reductase (NADPH) (n-C14:0) | hydron + NADPH(4-) + Trans-Tetradec-2-enoyl-[acyl-carrier protein] → Myristoyl-ACP (n-C14:0ACP) + NADP(3-) | cytosol | - | GHDKKOLI_01576 | -
__Ecoli_panGEMs__ACPPAT140: Acyl-(acyl carrier protein):phosphate acyltransferase (C14:0) | hydron + Myristoyl-ACP (n-C14:0ACP) + phosphate → Acyl carrier protein + Tetradecanoyl-phosphate (n-C14:0) | cytosol | - | GHDKKOLI_01293 and GHDKKOLI_01289 | -
__Ecoli_panGEMs__APG3PAT140: Acyl-phosphate:glycerol-3-phosphate acyltransferase (C14:0) | sn-glycerol 3-phosphate(2-) + Tetradecanoyl-phosphate (n-C14:0) → 1-tetradecanoyl-sn-glycerol 3-phosphate + hydron + phosphate | cytosol | - | GHDKKOLI_03367 | -
__Ecoli_panGEMs__PSD120: Phosphatidylserine decarboxylase (n-C12:0) | hydron + Phosphatidylserine (didodecanoyl, n-C12:0) → CO2 + Phosphatidylethanolamine (didodecanoyl, n-C12:0) | cytosol | - | GHDKKOLI_04583 | -
__Ecoli_panGEMs__EAR40x: Enoyl-[acyl-carrier-protein] reductase (NADH) (n-C4:0) | But-2-enoyl-[acyl-carrier protein] + hydron + NADH(2-) → Butyryl-ACP (n-C4:0ACP) + NAD(1-) | cytosol | - | GHDKKOLI_01576 | -
__Ecoli_panGEMs__GHBDHx: Gamma-hydroxybutyrate dehydrogenase (NADH) | hydron + NADH(2-) + 4-oxobutanoate ⇌ Gamma-hydroxybutyrate + NAD(1-) | cytosol | - | GHDKKOLI_04222 | -
GAPD:2: glyceraldehyde-3-phosphate dehydrogenase | glyceraldehyde 3-phosphate(2-) + NAD(1-) + phosphate ⇌ 3-phosphonato-D-glyceroyl phosphate(4-) + hydron + NADH(2-) | cytosol | - | GHDKKOLI_01673 | -
__Ecoli_panGEMs__PSD181: Phosphatidylserine decarboxylase (n-C18:1) | hydron + Phosphatidylserine (dioctadec-11-enoyl, n-C18:1) → CO2 + Phosphatidylethanolamine (dioctadec-11-enoyl, n-C18:1) | cytosol | - | GHDKKOLI_04583 | -
__Ecoli_panGEMs__CFAS180E: Cyclopropane fatty acid synthase (Phosphatidylethanolamine, n-C18:0) | 2 (S)-S-adenosyl-L-methionine + Phosphatidylethanolamine (dioctadec-11-enoyl, n-C18:1) → 2 S-adenosyl-L-homocysteine zwitterion + Cyclopropane phosphatidylethanolamine (dioctadec-11,12-cyclo-anoyl, n-C18:0 cyclo) + 2 hydron | cytosol | - | GHDKKOLI_01895 | -
__Ecoli_panGEMs__EAR60x: Enoyl-[acyl-carrier-protein] reductase (NADH) (n-C6:0) | hydron + NADH(2-) + Trans-Hex-2-enoyl-[acyl-carrier protein] → Hexanoyl-ACP (n-C6:0ACP) + NAD(1-) | cytosol | - | GHDKKOLI_01576 | -
__Ecoli_panGEMs__EAR80x: Enoyl-[acyl-carrier-protein] reductase (NADH) (n-C8:0) | hydron + NADH(2-) + Trans-Oct-2-enoyl-[acyl-carrier protein] → NAD(1-) + Octanoyl-ACP (n-C8:0ACP) | cytosol | - | GHDKKOLI_01576 | -
__Ecoli_panGEMs__LIPOCT: Lipoyl(octanoyl) transferase | hydron + Octanoyl-ACP (n-C8:0ACP) → Acyl carrier protein + Octanoate (protein bound) | cytosol | - | GHDKKOLI_00692 | -
NADHPO: NADH peroxidase | hydrogen peroxide + hydron + NADH(2-) → 2 H2O + NAD(1-) | cytosol | 1.11.1.1 | GHDKKOLI_00668 and GHDKKOLI_00667 | -
__Ecoli_panGEMs__POR5: Pyruvate synthase | coenzyme A(4-) + 2 Flavodoxin semi oxidized + pyruvate ⇌ acetyl-CoA(4-) + CO2 + 2 Flavodoxin reduced + hydron | cytosol | - | (GHDKKOLI_01637 and GHDKKOLI_00742) or (GHDKKOLI_01637 and GHDKKOLI_03128) | -
__Ecoli_panGEMs__MECDPDH5: 2C-methyl-D-erythritol 2,4 cyclodiphosphate dehydratase | 2-C-methyl-D-erythritol 2,4-cyclic diphosphate(2-) + 2 Flavodoxin reduced + hydron → 2 Flavodoxin semi oxidized + (2E)-4-hydroxy-3-methylbut-2-enyl diphosphate(3-) + H2O | cytosol | - | (GHDKKOLI_02763 and GHDKKOLI_03128) or (GHDKKOLI_02763 and GHDKKOLI_00742) | -
__Ecoli_panGEMs__FLDR2: Flavodoxin reductase (NADPH) | 2 Flavodoxin semi oxidized + NADPH(4-) → 2 Flavodoxin reduced + hydron + NADP(3-) | cytosol | - | (GHDKKOLI_04269 and GHDKKOLI_03128) or (GHDKKOLI_04269 and GHDKKOLI_00742) | -
__Ecoli_panGEMs__RNTR1c2: Ribonucleoside-triphosphate reductase (ATP) (flavodoxin) | ATP(4-) + 2 Flavodoxin reduced + 2 hydron → dATP(4-) + 2 Flavodoxin semi oxidized + H2O | cytosol | - | (GHDKKOLI_04269 and GHDKKOLI_00742 and GHDKKOLI_04664 and GHDKKOLI_04663) or (GHDKKOLI_04269 and GHDKKOLI_03128 and GHDKKOLI_04664 and GHDKKOLI_04663) or (GHDKKOLI_00742 and GHDKKOLI_04664) or (GHDKKOLI_03128 and GHDKKOLI_04664) | -
__Ecoli_panGEMs__RNTR2c2: Ribonucleoside-triphosphate reductase (GTP) (flavodoxin) | 2 Flavodoxin reduced + GTP(4-) + 2 hydron → dGTP(4-) + 2 Flavodoxin semi oxidized + H2O | cytosol | - | (GHDKKOLI_04269 and GHDKKOLI_03128 and GHDKKOLI_04664 and GHDKKOLI_04663) or (GHDKKOLI_03128 and GHDKKOLI_04664) or (GHDKKOLI_04269 and GHDKKOLI_00742 and GHDKKOLI_04664 and GHDKKOLI_04663) or (GHDKKOLI_00742 and GHDKKOLI_04664) | -
__Ecoli_panGEMs__RNTR3c2: Ribonucleoside-triphosphate reductase (CTP) (flavodoxin) | CTP(4-) + 2 Flavodoxin reduced + 2 hydron → dCTP(4-) + 2 Flavodoxin semi oxidized + H2O | cytosol | - | (GHDKKOLI_04269 and GHDKKOLI_00742 and GHDKKOLI_04664 and GHDKKOLI_04663) or (GHDKKOLI_04269 and GHDKKOLI_03128 and GHDKKOLI_04664 and GHDKKOLI_04663) or (GHDKKOLI_03128 and GHDKKOLI_04664) or (GHDKKOLI_00742 and GHDKKOLI_04664) | -
__Ecoli_panGEMs__RNTR4c2: Ribonucleoside-triphosphate reductase (UTP) (flavodoxin) | 2 Flavodoxin reduced + 2 hydron + UTP(4-) → dUTP(4-) + 2 Flavodoxin semi oxidized + H2O | cytosol | - | (GHDKKOLI_04269 and GHDKKOLI_00742 and GHDKKOLI_04664 and GHDKKOLI_04663) or (GHDKKOLI_04269 and GHDKKOLI_03128 and GHDKKOLI_04664 and GHDKKOLI_04663) or (GHDKKOLI_00742 and GHDKKOLI_04664) or (GHDKKOLI_03128 and GHDKKOLI_04664) | -
__Ecoli_panGEMs__OGMEACPS: 3-Oxo-glutaryl-[ACP] methyl ester synthase | hydron + Malonyl-[acyl-carrier protein] + malonyl-CoA methyl ester(4-) → CO2 + coenzyme A(4-) + 3-Oxo-glutaryl-[acyl-carrier protein] methyl ester | cytosol | - | GHDKKOLI_01290 | -
__Ecoli_panGEMs__OGMEACPR: 3-Oxo-glutaryl-[ACP] methyl ester reductase | hydron + NADPH(4-) + 3-Oxo-glutaryl-[acyl-carrier protein] methyl ester → 3-Hydroxyglutaryl-[acyl-carrier protein] methyl ester + NADP(3-) | cytosol | - | GHDKKOLI_01292 | -
__Ecoli_panGEMs__OGMEACPD: 3-Oxo-glutaryl-[ACP] methyl ester dehydratase | 3-Hydroxyglutaryl-[acyl-carrier protein] methyl ester → Enoylglutaryl-[acyl-carrier protein] methyl ester + H2O | cytosol | - | GHDKKOLI_00177 | -
__Ecoli_panGEMs__EGMEACPR: Enoylglutaryl-[ACP] methyl ester reductase | Enoylglutaryl-[acyl-carrier protein] methyl ester + hydron + NADPH(4-) → Glutaryl-[acyl-carrier protein] methyl ester + NADP(3-) | cytosol | - | GHDKKOLI_01576 | -
__Ecoli_panGEMs__OPMEACPS: 3-Oxo-pimeloyl-[ACP] methyl ester synthase | Glutaryl-[acyl-carrier protein] methyl ester + hydron + Malonyl-[acyl-carrier protein] → Acyl carrier protein + CO2 + 3-Oxo-pimeloyl-[acyl-carrier protein] methyl ester | cytosol | - | GHDKKOLI_02594 | -
__Ecoli_panGEMs__OPMEACPR: 3-Oxo-pimeloyl-[ACP] methyl ester reductase | hydron + NADPH(4-) + 3-Oxo-pimeloyl-[acyl-carrier protein] methyl ester → 3-Hydroxypimeloyl-[acyl-carrier protein] methyl ester + NADP(3-) | cytosol | - | GHDKKOLI_01292 | -
__Ecoli_panGEMs__OPMEACPD: 3-Oxo-pimeloyl-[ACP] methyl ester dehydratase | 3-Hydroxypimeloyl-[acyl-carrier protein] methyl ester → Enoylpimeloyl-[acyl-carrier protein] methyl ester + H2O | cytosol | - | GHDKKOLI_00177 | -
__Ecoli_panGEMs__EPMEACPR: Enoylpimeloyl-[ACP] methyl ester reductase | Enoylpimeloyl-[acyl-carrier protein] methyl ester + hydron + NADPH(4-) → NADP(3-) + Pimeloyl-[acyl-carrier protein] methyl ester | cytosol | - | GHDKKOLI_01576 | -
__Ecoli_panGEMs__PMEACPE: Pimeloyl-[ACP] methyl ester esterase | H2O + Pimeloyl-[acyl-carrier protein] methyl ester → methanol + Pimeloyl-[acyl-carrier protein] | cytosol | - | GHDKKOLI_03720 | -
__Ecoli_panGEMs__AOXSr2: 8-amino-7-oxononanoate synthase | L-alanine + Pimeloyl-[acyl-carrier protein] → (8S)-8-amino-7-oxononanoic acid zwitterion + Acyl carrier protein + CO2 | cytosol | - | GHDKKOLI_00835 | -
__Ecoli_panGEMs__PAI2T: 3-hydroxy-2,4-pentadione 5-phosphate thiolase | coenzyme A(4-) + 3-hydroxy-5-phosphonooxypentane-2,4-dione → acetyl-CoA(4-) + glycerone phosphate(2-) | cytosol | - | GHDKKOLI_01778 | -
__Ecoli_panGEMs__TDPADGAT: DTDP-4-amino-4,6-dideoxy-D-glucose acetyltransferase | acetyl-CoA(4-) + DTDP-4-amino-4,6-dideoxy-D-galactose → coenzyme A(4-) + DTDP-4-acetamido-4,6-dideoxy-D-galactose + hydron | cytosol | - | GHDKKOLI_04129 | -
__Ecoli_panGEMs__AADDGT: DTDP-N-4-acetamido-4,6-dideoxy-D-galactose transferase | DTDP-4-acetamido-4,6-dideoxy-D-galactose + beta-D-ManNAcA-(1->4)-alpha-D-GlcNAc-1-diphospho-ditrans,polycis-undecaprenol(3-) → dTDP(3-) + hydron + alpha-D-FucNAc4-(1->4)-beta-D-ManNAcA-(1->4)-D-GlcNAc-undecaprenyl diphosphate(3-) | cytosol | - | GHDKKOLI_04132 | -
__Ecoli_panGEMs__ACPPAT141: Acyl-(acyl carrier protein):phosphate acyltransferase (C14:1) | hydron + phosphate + Cis-tetradec-7-enoyl-[acyl-carrier protein] (n-C14:1) → Acyl carrier protein + Tetradecanoyl-phosphate (n-C14:1) | cytosol | - | GHDKKOLI_01293 and GHDKKOLI_01289 | -
__Ecoli_panGEMs__APG3PAT141: Acyl-phosphate:glycerol-3-phosphate acyltransferase (C14:1) | sn-glycerol 3-phosphate(2-) + Tetradecanoyl-phosphate (n-C14:1) → 1-tetradec-7-enoyl-sn-glycerol 3-phosphate + hydron + phosphate | cytosol | - | GHDKKOLI_03367 | -
__Ecoli_panGEMs__ACPPAT161: Acyl-(acyl carrier protein):phosphate acyltransferase (C16:1) | hydron + Cis-hexadec-9-enoyl-[acyl-carrier protein] (n-C16:1) + phosphate → Acyl carrier protein + Hexadecanoyl-phosphate (n-C16:1) | cytosol | - | GHDKKOLI_01293 and GHDKKOLI_01289 | -
__Ecoli_panGEMs__APG3PAT161: Acyl-phosphate:glycerol-3-phosphate acyltransferase (C16:1) | sn-glycerol 3-phosphate(2-) + Hexadecanoyl-phosphate (n-C16:1) → 1-hexadec-9-enoyl-sn-glycerol 3-phosphate + hydron + phosphate | cytosol | - | GHDKKOLI_03367 | -
__Ecoli_panGEMs__I4FE4SR: ISC [4Fe-4S] Reduction | FADH2(2-) + 2 hydron + IscU with two bound [2Fe-2S] clusters → FAD + IscU with bound [4Fe-4S] cluster | cytosol | - | GHDKKOLI_02777 | -
__Ecoli_panGEMs__I4FE4ST: ISC [4Fe-4S] Transfer | 4 hydron + IscU with bound [4Fe-4S] cluster → tetra-mu3-sulfido-tetrairon(2+) + IscU scaffold protein | cytosol | - | GHDKKOLI_02777 and GHDKKOLI_02776 | -
__Ecoli_panGEMs__FESD1s: Iron-sulfur cluster damage (peroxide, spontaneous) | 2 tetra-mu3-sulfido-tetrairon(2+) + hydrogen peroxide + 2 hydron → 2 [3Fe-4S] damaged iron-sulfur cluster + 2 iron(3+) + 2 H2O | cytosol | - | none (spontaneous) | -
__Ecoli_panGEMs__FESR: Iron-sulfur cluster repair | [3Fe-4S] damaged iron-sulfur cluster + iron(2+) → tetra-mu3-sulfido-tetrairon(2+) | cytosol | - | GHDKKOLI_04640 | -
__Ecoli_panGEMs__FESD2s: Iron-sulfur cluster damage (nitrous oxide, spontaneous) | 2 tetra-mu3-sulfido-tetrairon(2+) + 2 hydron + 2 nitric oxide → 2 [3Fe-4S] damaged iron-sulfur cluster + 2 iron(3+) + H2O + dinitrogen oxide | cytosol | - | none (spontaneous) | -
__Ecoli_panGEMs__I2FE2SR: ISC [2Fe-2S] regeneration | [2Fe-1S] desulfurated iron-sulfur cluster + IscS with bound sulfur + IscU scaffold protein → 4 hydron + IscS sulfur acceptor protein + IscU with bound [2Fe-2S] cluster | cytosol | - | GHDKKOLI_02777 and GHDKKOLI_02778 | -
__Ecoli_panGEMs__I2FE2ST: ISC [2Fe-2S] Transfer | 4 hydron + IscU with bound [2Fe-2S] cluster → di-mu-sulfido-diiron(2+) + IscU scaffold protein | cytosol | - | GHDKKOLI_02777 and GHDKKOLI_02776 | -
__Ecoli_panGEMs__I2FE2SS2: ISC [2Fe-2S] Synthesis II | FADH2(2-) + 2 iron(2+) + 2 IscS with bound sulfur + IscU with bound [2Fe-2S] cluster → FAD + 6 hydron + 2 IscS sulfur acceptor protein + IscU with two bound [2Fe-2S] clusters | cytosol | - | GHDKKOLI_02778 and GHDKKOLI_02777 | -
THFAT:2: Aminomethyltransferase | (6S)-5-formyltetrahydrofolate(2-) + hydron → H2O + (6R)-5,10-methenyltetrahydrofolate | cytosol | - | GHDKKOLI_03143 | -
__Ecoli_panGEMs__ACPPAT120: Acyl-(acyl carrier protein):phosphate acyltransferase (C12:0) | Dodecanoyl-ACP (n-C12:0ACP) + hydron + phosphate → Acyl carrier protein + Dodecanoly-phosphate (n-C12:0) | cytosol | - | GHDKKOLI_01293 and GHDKKOLI_01289 | -
__Ecoli_panGEMs__APG3PAT120: Acyl-phosphate:glycerol-3-phosphate acyltransferase (C12:0) | Dodecanoly-phosphate (n-C12:0) + sn-glycerol 3-phosphate(2-) → 1-lauroyl-sn-glycerol 3-phosphate(2-) + hydron + phosphate | cytosol | - | GHDKKOLI_03367 | -
__Ecoli_panGEMs__ACPPAT160: Acyl-(acyl carrier protein):phosphate acyltransferase (C16:0) | hydron + Palmitoyl-ACP (n-C16:0ACP) + phosphate → Acyl carrier protein + Hexadecanoyl-phosphate (n-C16:0) | cytosol | - | GHDKKOLI_01293 and GHDKKOLI_01289 | -
__Ecoli_panGEMs__APH160: Acylphosphatase (C16:0) | H2O + Hexadecanoyl-phosphate (n-C16:0) → 2 hydron + hexadecanoate + phosphate | cytosol | - | GHDKKOLI_01128 | -
__Ecoli_panGEMs__DHPTDNR: Dihydropteridine reductase | 6,7-Dihydropteridine + 3 hydron + NADPH(4-) → NADP(3-) + 5,6,7,8-tetrahydropteridine | cytosol | - | GHDKKOLI_00636 | -
__Ecoli_panGEMs__DHPTDNRN: Dihydropteridine reductase (NADH) | 6,7-Dihydropteridine + 3 hydron + NADH(2-) → NAD(1-) + 5,6,7,8-tetrahydropteridine | cytosol | - | GHDKKOLI_00636 | -
__Ecoli_panGEMs__THZPSN3: Thiazole phosphate synthesis | ATP(4-) + dehydroglycinate + 1-deoxy-D-xylulose 5-phosphate(2-) + hydron + IscS with bound sulfur + NADPH(4-) → 4-methyl-5-(2-phosphonatooxyethyl)thiazole(2-) + adenosine 5'-monophosphate(2-) + CO2 + 2 H2O + IscS sulfur acceptor protein + NADP(3-) + diphosphate(3-) | cytosol | - | GHDKKOLI_00442 and GHDKKOLI_04333 and GHDKKOLI_02778 and GHDKKOLI_04336 and GHDKKOLI_04335 | -
__Ecoli_panGEMs__OCTNLL: Octanoate non-lipoylated apo domain ligase | ATP(4-) + hydron + octanoate → adenosine 5'-monophosphate(2-) + Octanoate (protein bound) + diphosphate(3-) | cytosol | - | GHDKKOLI_04854 | -
__Ecoli_panGEMs__R10463: ATP:L-threonyl,HCO3- adenylyltransferase | ATP(4-) + hydron + Ecoli_panGEMs__h2co3 + L-threonine zwitterion → Ecoli_panGEMs__C20641 + H2O + diphosphate(3-) | cytosol | - | GHDKKOLI_03588 | -
__Ecoli_panGEMs__R10648: L-threonylcarbamoyladenylate:adenine37 in tRNA N6-L-threonylcarbamoyltransferase | Ecoli_panGEMs__C17324 + Ecoli_panGEMs__C20641 → Ecoli_panGEMs__C20751 + adenosine 5'-monophosphate(2-) | cytosol | - | GHDKKOLI_03372 | -
__Ecoli_panGEMs__2AGPGAT160: 2-acyl-glycerophospho-glycerol acyltransferase (n-C16:0) | 2-Acyl-sn-glycero-3-phosphoglycerol (n-C16:0) + ATP(4-) + hexadecanoate → adenosine 5'-monophosphate(2-) + Phosphatidylglycerol (dihexadecanoyl, n-C16:0) + diphosphate(3-) | cytosol | - | GHDKKOLI_03055 | -
__Ecoli_panGEMs__LPLIPAL2ATG160: Lysophospholipase L2 (acyltransferase, 2-acyl-glycerophosphoglycerol, n-C16:0) | 2-Acyl-sn-glycero-3-phosphoglycerol (n-C16:0) + Phosphatidylglycerol (dihexadecanoyl, n-C16:0) → Acyl phosphatidylglycerol (n-C16:0) + sn-glycero-3-phosphoglycerol(1-) | cytosol | - | GHDKKOLI_04165 | -
__Ecoli_panGEMs__LPLIPAL2ATE160: Lysophospholipase L2 (acyltransferase, 2-acyl-glycerophosphoethanolamine, n-C16:0) | 2-hexadecanoyl-sn-glycero-3-phosphoethanolamine zwitterion + Phosphatidylglycerol (dihexadecanoyl, n-C16:0) → Acyl phosphatidylglycerol (n-C16:0) + glycerophosphatidylethanolamine | cytosol | - | GHDKKOLI_04165 | -
__Ecoli_panGEMs__APG3PAT160: Acyl-phosphate:glycerol-3-phosphate acyltransferase (C16:0) | sn-glycerol 3-phosphate(2-) + Hexadecanoyl-phosphate (n-C16:0) → 1-palmitoyl-sn-glycerol 3-phosphate(2-) + hydron + phosphate | cytosol | - | GHDKKOLI_03367 | -
__Ecoli_panGEMs__APH120: Acylphosphatase (C12:0) | Dodecanoly-phosphate (n-C12:0) + H2O → dodecanoate + 2 hydron + phosphate | cytosol | - | GHDKKOLI_01128 | -
__Ecoli_panGEMs__APH161: Acylphosphatase (C16:1) | H2O + Hexadecanoyl-phosphate (n-C16:1) → 2 hydron + palmitoleate + phosphate | cytosol | - | GHDKKOLI_01128 | -
__Ecoli_panGEMs__2AGPEAT161: 2-acyl-glycerophospho-ethanolamine acyltransferase (n-C16:1) | 2-Acyl-sn-glycero-3-phosphoethanolamine (n-C16:1) + ATP(4-) + palmitoleate → adenosine 5'-monophosphate(2-) + Phosphatidylethanolamine (dihexadec-9enoyl, n-C16:1) + diphosphate(3-) | cytosol | - | GHDKKOLI_03055 | -
__Ecoli_panGEMs__2AGPGAT161: 2-acyl-glycerophospho-glycerol acyltransferase (n-C16:1) | 2-Acyl-sn-glycero-3-phosphoglycerol (n-C16:1) + ATP(4-) + palmitoleate → adenosine 5'-monophosphate(2-) + Phosphatidylglycerol (dihexadec-9-enoyl, n-C16:1) + diphosphate(3-) | cytosol | - | GHDKKOLI_03055 | -
__Ecoli_panGEMs__LPLIPAL2ATG161: Lysophospholipase L2 (acyltransferase, 2-acyl-glycerophosphoglycerol, n-C16:1) | 2-Acyl-sn-glycero-3-phosphoglycerol (n-C16:1) + Phosphatidylglycerol (dihexadec-9-enoyl, n-C16:1) → Acyl phosphatidylglycerol (n-C16:1) + sn-glycero-3-phosphoglycerol(1-) | cytosol | - | GHDKKOLI_04165 | -
__Ecoli_panGEMs__CFAS160G: Cyclopropane fatty acid synthase (Phosphatidylglycerol, n-C16:0) | 2 (S)-S-adenosyl-L-methionine + Phosphatidylglycerol (dihexadec-9-enoyl, n-C16:1) → 2 S-adenosyl-L-homocysteine zwitterion + Cyclopropane phosphatidylglycerol (dihexadec-9,10-cyclo-anoyl, n-C16:0 cyclo) + 2 hydron | cytosol | - | GHDKKOLI_01895 | -
__Ecoli_panGEMs__LPLIPAL2ATE161: Lysophospholipase L2 (acyltransferase, 2-acyl-glycerophosphoethanolamine, n-C16:1) | 2-Acyl-sn-glycero-3-phosphoethanolamine (n-C16:1) + Phosphatidylglycerol (dihexadec-9-enoyl, n-C16:1) → Acyl phosphatidylglycerol (n-C16:1) + glycerophosphatidylethanolamine | cytosol | - | GHDKKOLI_04165 | -
__Ecoli_panGEMs__APH141: Acylphosphatase (C14:1) | H2O + Tetradecanoyl-phosphate (n-C14:1) → 2 hydron + phosphate + myristoleate | cytosol | - | GHDKKOLI_01128 | -
__Ecoli_panGEMs__2AGPEAT141: 2-acyl-glycerophospho-ethanolamine acyltransferase (n-C14:1) | 2-Acyl-sn-glycero-3-phosphoethanolamine (n-C14:1) + ATP(4-) + myristoleate → adenosine 5'-monophosphate(2-) + Phosphatidylethanolamine (ditetradec-7-enoyl, n-C14:1) + diphosphate(3-) | cytosol | - | GHDKKOLI_03055 | -
__Ecoli_panGEMs__2AGPGAT141: 2-acyl-glycerophospho-glycerol acyltransferase (n-C14:1) | 2-Acyl-sn-glycero-3-phosphoglycerol (n-C14:1) + ATP(4-) + myristoleate → adenosine 5'-monophosphate(2-) + Phosphatidylglycerol (ditetradec-7-enoyl, n-C14:1) + diphosphate(3-) | cytosol | - | GHDKKOLI_03055 | -
__Ecoli_panGEMs__LPLIPAL2ATG141: Lysophospholipase L2 (acyltransferase, 2-acyl-glycerophosphoglycerol, n-C14:1) | 2-Acyl-sn-glycero-3-phosphoglycerol (n-C14:1) + Phosphatidylglycerol (ditetradec-7-enoyl, n-C14:1) → Acyl phosphatidylglycerol (n-C14:1) + sn-glycero-3-phosphoglycerol(1-) | cytosol | - | GHDKKOLI_04165 | -
__Ecoli_panGEMs__LPLIPAL2ATE141: Lysophospholipase L2 (acyltransferase, 2-acyl-glycerophosphoethanolamine, n-C14:1) | 2-Acyl-sn-glycero-3-phosphoethanolamine (n-C14:1) + Phosphatidylglycerol (ditetradec-7-enoyl, n-C14:1) → Acyl phosphatidylglycerol (n-C14:1) + glycerophosphatidylethanolamine | cytosol | - | GHDKKOLI_04165 | -
__Ecoli_panGEMs__R00693: acetyl-CoA:L-phenylalanine N-acetyltransferase | acetyl-CoA(4-) + L-phenylalanine zwitterion → Ecoli_panGEMs__C03519 + coenzyme A(4-) | cytosol | - | GHDKKOLI_03748 | -
__Ecoli_panGEMs__O16AT: Rhamanosyl-N-acetylglucosamyl-undecaprenyl diphosphate O-acetyltransferase (LPS O16 antigen biosynthesis) | acetyl-CoA(4-) + Rhamanosyl-N-acetylglucosamyl-undecaprenyl diphosphate → O-acetyl-rhamanosyl-N-acetylglucosamyl-undecaprenyl diphosphate + coenzyme A(4-) | cytosol | - | GAP | -
__Ecoli_panGEMs__O16GLCT1: Glucosyltransferase I (LPS O16 antigen biosynthesis) | O-acetyl-rhamanosyl-N-acetylglucosamyl-undecaprenyl diphosphate + UDP-alpha-D-glucose(2-) → Glucosyl-O-acetyl-rhamanosyl-N-acetylglucosamyl-undecaprenyl diphosphate + hydron + UDP(3-) | cytosol | - | GAP | -